modelSCE_Insulin (edkerk/pcSecYeastSpecies): Reactions with no subsystem (part 34 of 132)
Organism: Saccharomyces cerevisiae S288C
21258 reactions and 874 genes.

6342. YER070W_degradation_misfolding_c
   YER070W_misfolding → YER070W_subunit  (cytoplasm)

6343. r_YER070W_subunit_degradation
   1154 H2O + 1154 ATP + YER070W_subunit → 1154 H+ + 1154 phosphate + 58 L-glutamate + 28 L-methionine + 77 L-alanine + 32 L-glutamine + 1154 ADP + 50 L-aspartate + 50 L-glycine + 42 L-arginine + 43 L-asparagine + 64 L-serine + 14 L-cysteine + 17 L-histidine + 59 L-isoleucine + 43 L-proline + 58 L-threonine + 10 L-tryptophan + 43 L-tyrosine + 69 L-leucine + 53 L-lysine + 31 L-phenylalanine + 48 L-valine  (cytoplasm)

6344. YER070W_DSB Mature (YER070W_Mature)
   YER070W_DSB → YER070W_DSB_mature  (Golgi)

6345. YER073W folding into m (YER073W_folding_m)
   YER073W_peptide → YER073W_folding  (mitochondrion)

6346. YER073W Misfolding (YER073W_misfold_m)
   YER073W_folding → YER073W_misfolding  (mitochondrion)

6347. YER073W Misfolding (YER073W_degradation_misfolding_m)
   YER073W_misfolding → YER073W_subunit  (mitochondrion)

6348. YER086W folding into m (YER086W_folding_m)
   YER086W_peptide → YER086W_folding  (mitochondrion)

6349. YER086W Misfolding (YER086W_misfold_m)
   YER086W_folding → YER086W_misfolding  (mitochondrion)

6350. YER086W Misfolding (YER086W_degradation_misfolding_m)
   YER086W_misfolding → YER086W_subunit  (mitochondrion)

6351. YER087W folding into m (YER087W_folding_m)
   YER087W_peptide → YER087W_folding  (mitochondrion)

6352. YER087W Misfolding (YER087W_misfold_m)
   YER087W_folding → YER087W_misfolding  (mitochondrion)

6353. YER087W Misfolding (YER087W_degradation_misfolding_m)
   YER087W_misfolding → YER087W_subunit  (mitochondrion)

6354. YER091C ERAD misfold sec Kar2p complex (YER091C_misfold_ERAD_sec_Kar2p_complex)
   19 H2O + 19 ATP + YER091C → 19 H+ + 19 phosphate + 19 ADP + YER091C_misf  (endoplasmic reticulum)

6355. YER091C_ERAD2B
   YER091C_misf → YER091C_misf_G1  (endoplasmic reticulum)

6356. YER091C_ER no real function3 (YER091C_ERAD3B)
   YER091C_misf_G1 → YER091C_misf_G2  (endoplasmic reticulum)

6357. YER091C_ER no real function4 (YER091C_ERAD4B)
   YER091C_misf_G2 → YER091C_misf_G3  (endoplasmic reticulum)

6358. YER091C_GPImisfoldII (YER091C_ERAD5B)
   YER091C_misf_G3 → YER091C_misf_G4  (endoplasmic reticulum)

6359. YER091C_Survaliancecplx formation of misfoled protein_Yos9p_Hrd3p_Hrd1p_Usa1p_Der1p (YER091C_ERADL_sec_Cue1p_Ubc6p_Ubc7p_Yos9p_Hrd1p_Hrd3p_Der1p_Usa1p_complex)
   YER091C_misf_G4 → YER091C_misf_G5  (endoplasmic reticulum)

6360. YER091C_cycle_accumulation
   YER091C_misf → YER091C_misf2  (endoplasmic reticulum)

6361. YER091C cycle accumulation sec acc kar2p complex (YER091C_cycle_accumulation_sec_acc_Kar2p_complex)
   190 H2O + 190 ATP + YER091C_misf2 → 190 H+ + 190 phosphate + 190 ADP + YER091C_misfolding_acc  (endoplasmic reticulum)

6362. YER091C ERAD sec Dsk2p Rad23p Uba1p complex (YER091C_ERAD7C_sec_Dsk2p_Rad23p_Uba1p_complex)
   YER091C_misf_G6 → YER091C_misfolding  (cytoplasm)

6363. YER091C_degradation_misfolding_c
   YER091C_misfolding → YER091C_subunit  (cytoplasm)

6364. r_YER091C_subunit_degradation
   997 H2O + 997 ATP + YER091C_subunit → 997 H+ + 997 phosphate + 53 L-glutamate + 10 L-methionine + 65 L-alanine + 30 L-glutamine + 997 ADP + 48 L-aspartate + 42 L-glycine + 33 L-arginine + 34 L-asparagine + 48 L-serine + 3 L-cysteine + 12 L-histidine + 46 L-isoleucine + 38 L-proline + 43 L-threonine + 9 L-tryptophan + 25 L-tyrosine + 69 L-leucine + 61 L-lysine + 38 L-phenylalanine + 61 L-valine  (cytoplasm)

6365. YER091C_s_COPII_normal_ERGL1A_sec_Sec12p_Sar1p_Sec23p_Sec24p_Erv29p_Bet1p_Bos1p_complex Pre budding complex forming for soluble proteins (YER091C_COPII_normal_ERGL1A_sec_Sec12p_Sar1p_Sec23p_Sec24p_Erv29p_Bet1p_Bos1p_complex)
   H2O + GTP + YER091C → H+ + phosphate + GDP + YER091C_COP_coated  (endoplasmic reticulum)

6366. YER091C Mature (YER091C_Mature)
   YER091C → YER091C_mature  (Golgi)

6367. YER119C ERAD misfold sec Kar2p complex (YER119C_misfold_ERAD_sec_Kar2p_complex)
   11 H2O + 11 ATP + YER119C → 11 H+ + 11 phosphate + 11 ADP + YER119C_misf  (endoplasmic reticulum)

6368. YER119C_ERAD2B
   YER119C_misf → YER119C_misf_G1  (endoplasmic reticulum)

6369. YER119C_ER no real function3 (YER119C_ERAD3B)
   YER119C_misf_G1 → YER119C_misf_G2  (endoplasmic reticulum)

6370. YER119C_ER no real function4 (YER119C_ERAD4B)
   YER119C_misf_G2 → YER119C_misf_G3  (endoplasmic reticulum)

6371. YER119C_GPImisfoldII (YER119C_ERAD5B)
   YER119C_misf_G3 → YER119C_misf_G4  (endoplasmic reticulum)

6372. YER119C_Survaliancecplx formation of misfoled protein_Yos9p_Hrd3p_Hrd1p_Usa1p_Der1p (YER119C_ERADL_sec_Cue1p_Ubc6p_Ubc7p_Yos9p_Hrd1p_Hrd3p_Der1p_Usa1p_complex)
   YER119C_misf_G4 → YER119C_misf_G5  (endoplasmic reticulum)

6373. YER119C_cycle_accumulation
   YER119C_misf → YER119C_misf2  (endoplasmic reticulum)

6374. YER119C cycle accumulation sec acc kar2p complex (YER119C_cycle_accumulation_sec_acc_Kar2p_complex)
   110 H2O + 110 ATP + YER119C_misf2 → 110 H+ + 110 phosphate + 110 ADP + YER119C_misfolding_acc  (endoplasmic reticulum)

6375. YER119C ERAD sec Dsk2p Rad23p Uba1p complex (YER119C_ERAD7C_sec_Dsk2p_Rad23p_Uba1p_complex)
   YER119C_misf_G6 → YER119C_misfolding  (cytoplasm)

6376. YER119C_degradation_misfolding_c
   YER119C_misfolding → YER119C_subunit  (cytoplasm)

6377. r_YER119C_subunit_degradation
   555 H2O + 555 ATP + YER119C_subunit → 555 H+ + 555 phosphate + 13 L-glutamate + 14 L-methionine + 38 L-alanine + 12 L-glutamine + 555 ADP + 8 L-aspartate + 22 L-glycine + 15 L-arginine + 15 L-asparagine + 38 L-serine + 9 L-cysteine + 9 L-histidine + 50 L-isoleucine + 21 L-proline + 20 L-threonine + 3 L-tryptophan + 15 L-tyrosine + 58 L-leucine + 14 L-lysine + 21 L-phenylalanine + 33 L-valine  (cytoplasm)

6378. YER119C_COPII_TransM_ERGL1B_sec_Sec12p_Sar1p_Sec23p_Sec24p_Bet1p_Bos1p_complex Pre budding complex forming for soluble proteins (YER119C_COPII_TransM_ERGL1B_sec_Sec12p_Sar1p_Sec23p_Sec24p_Bet1p_Bos1p_complex)
   H2O + GTP + YER119C → H+ + phosphate + GDP + YER119C_COP_coated  (endoplasmic reticulum)

6379. YER119C Mature (YER119C_Mature)
   YER119C → YER119C_mature  (Golgi)

6380. YER141W folding into m (YER141W_folding_m)
   YER141W_peptide → YER141W_folding  (mitochondrion)

6381. YER141W Misfolding (YER141W_misfold_m)
   YER141W_folding → YER141W_misfolding  (mitochondrion)

6382. YER141W Misfolding (YER141W_degradation_misfolding_m)
   YER141W_misfolding → YER141W_subunit  (mitochondrion)

6383. YER152C folding into n (YER152C_folding_n)
   YER152C_peptide → YER152C_folding  (nucleus)

6384. YER152C Misfolding (YER152C_misfold_n)
   YER152C_folding → YER152C_misfolding  (nucleus)

6385. YER152C Misfolding (YER152C_degradation_misfolding_n)
   YER152C_misfolding → YER152C_subunit  (nucleus)

6386. YER163C folding into n (YER163C_folding_n)
   YER163C_peptide → YER163C_folding  (nucleus)

6387. YER163C Misfolding (YER163C_misfold_n)
   YER163C_folding → YER163C_misfolding  (nucleus)

6388. YER163C Misfolding (YER163C_degradation_misfolding_n)
   YER163C_misfolding → YER163C_subunit  (nucleus)

6389. YER170W folding into m (YER170W_folding_m)
   YER170W_peptide → YER170W_folding  (mitochondrion)

6390. YER170W Misfolding (YER170W_misfold_m)
   YER170W_folding → YER170W_misfolding  (mitochondrion)

6391. YER170W Misfolding (YER170W_degradation_misfolding_m)
   YER170W_misfolding → YER170W_subunit  (mitochondrion)

6392. YER174C folding into n (YER174C_folding_n)
   YER174C_peptide → YER174C_folding  (nucleus)

6393. YER174C Misfolding (YER174C_misfold_n)
   YER174C_folding → YER174C_misfolding  (nucleus)

6394. YER174C Misfolding (YER174C_degradation_misfolding_n)
   YER174C_misfolding → YER174C_subunit  (nucleus)

6395. YER178W folding into m (YER178W_folding_m)
   YER178W_peptide → YER178W_folding  (mitochondrion)

6396. YER178W Misfolding (YER178W_misfold_m)
   YER178W_folding → YER178W_misfolding  (mitochondrion)

6397. YER178W Misfolding (YER178W_degradation_misfolding_m)
   YER178W_misfolding → YER178W_subunit  (mitochondrion)

6398. YER183C folding into m (YER183C_folding_m)
   YER183C_peptide → YER183C_folding  (mitochondrion)

6399. YER183C Misfolding (YER183C_misfold_m)
   YER183C_folding → YER183C_misfolding  (mitochondrion)

6400. YER183C Misfolding (YER183C_degradation_misfolding_m)
   YER183C_misfolding → YER183C_subunit  (mitochondrion)

6401. YFL001W folding into n (YFL001W_folding_n)
   YFL001W_peptide → YFL001W_folding  (nucleus)

6402. YFL001W Misfolding (YFL001W_misfold_n)
   YFL001W_folding → YFL001W_misfolding  (nucleus)

6403. YFL001W Misfolding (YFL001W_degradation_misfolding_n)
   YFL001W_misfolding → YFL001W_subunit  (nucleus)

6404. YFL011W_degradation_misfolding_c
   YFL011W_misfolding → YFL011W_subunit  (cytoplasm)

6405. r_YFL011W_subunit_degradation
   709 H2O + 709 ATP + YFL011W_subunit → 709 H+ + 709 phosphate + 21 L-glutamate + 19 L-methionine + 32 L-alanine + 15 L-glutamine + 709 ADP + 14 L-aspartate + 53 L-glycine + 25 L-arginine + 15 L-asparagine + 45 L-serine + 12 L-cysteine + 2 L-histidine + 50 L-isoleucine + 20 L-proline + 35 L-threonine + 13 L-tryptophan + 23 L-tyrosine + 41 L-leucine + 23 L-lysine + 41 L-phenylalanine + 48 L-valine  (cytoplasm)

6406. YFL011W M8 GLNG Golgi N linked glycosylation I sec Och1p complex (YFL011W_GLNG_Golgi_N_linked_glycosylation_I_sec_Och1p_complex)
   GDP-alpha-D-mannose + YFL011W_M8 → GDP + YFL011W_M8_GNG_G1  (Golgi)

6407. YFL011W M8 GLNG Golgi N linked glycosylation II sec MPOLI complex (YFL011W_GLNG_Golgi_N_linked_glycosylation_II_sec_MPOLI_complex)
   9 GDP-alpha-D-mannose + YFL011W_M8_GNG_G1 → 9 GDP + YFL011W_M8_GNG_G2  (Golgi)

6408. YFL011W M8 GLNG Golgi N linked glycosylation III sec MPoLII complex (YFL011W_GLNG_Golgi_N_linked_glycosylation_III_sec_MPoLII_complex)
   30 GDP-alpha-D-mannose + YFL011W_M8_GNG_G2 → 30 GDP + YFL011W_M8_GNG_G3  (Golgi)

6409. YFL011W M8 GLNG Golgi N linked glycosylation II sec Mnn1p Mnn2p Mnn5p complex (YFL011W_GLNG_Golgi_N_linked_glycosylation_II_sec_Mnn1p_Mnn2p_Mnn5p_complex)
   GDP-alpha-D-mannose + YFL011W_M8_GNG_G3 → GDP + YFL011W_M8_GNG_G4  (Golgi)

6410. YFL011W_M8_GNG_G4 Mature (YFL011W_Mature)
   YFL011W_M8_GNG_G4 → YFL011W_M8_GNG_G4_mature  (Golgi)

6411. YFL017C folding into n (YFL017C_folding_n)
   YFL017C_peptide → YFL017C_folding  (nucleus)

6412. YFL017C Misfolding (YFL017C_misfold_n)
   YFL017C_folding → YFL017C_misfolding  (nucleus)

6413. YFL017C Misfolding (YFL017C_degradation_misfolding_n)
   YFL017C_misfolding → YFL017C_subunit  (nucleus)

6414. YFL018C_DSB_PDI_BIP_NEFS_complex Formation of folding complex with Kar2ATP and disulfide bond formation (YFL018C_DSB_sec_BIP_NEFS_complex)
   12.5 H2O + 12.5 ATP + YFL018C → 12.5 H+ + 12.5 phosphate + 12.5 ADP + YFL018C_Kar2ATPcplx  (endoplasmic reticulum)

6415. YFL018C DSB ERAD sec Dsk2p Rad23p Uba1p complex (YFL018C_ERAD7C_sec_Dsk2p_Rad23p_Uba1p_complex)
   YFL018C_DSB_misf_G6 → YFL018C_misfolding  (cytoplasm)

6416. YFL018C_degradation_misfolding_c
   YFL018C_misfolding → YFL018C_subunit  (cytoplasm)

6417. r_YFL018C_subunit_degradation
   648 H2O + 648 ATP + YFL018C_subunit → 648 H+ + 648 phosphate + 38 L-glutamate + 10 L-methionine + 45 L-alanine + 13 L-glutamine + 648 ADP + 24 L-aspartate + 48 L-glycine + 17 L-arginine + 25 L-asparagine + 24 L-serine + 5 L-cysteine + 14 L-histidine + 40 L-isoleucine + 15 L-proline + 27 L-threonine + L-tryptophan + 10 L-tyrosine + 37 L-leucine + 47 L-lysine + 17 L-phenylalanine + 43 L-valine  (cytoplasm)

6418. YFL018C_DSB Mature (YFL018C_Mature)
   YFL018C_DSB → YFL018C_DSB_mature  (Golgi)

6419. YFL030W folding into m (YFL030W_folding_m)
   YFL030W_peptide → YFL030W_folding  (mitochondrion)

6420. YFL030W Misfolding (YFL030W_misfold_m)
   YFL030W_folding → YFL030W_misfolding  (mitochondrion)

6421. YFL030W Misfolding (YFL030W_degradation_misfolding_m)
   YFL030W_misfolding → YFL030W_subunit  (mitochondrion)

6422. YFL054C ERAD misfold sec Kar2p complex (YFL054C_misfold_ERAD_sec_Kar2p_complex)
   16 H2O + 16 ATP + YFL054C → 16 H+ + 16 phosphate + 16 ADP + YFL054C_misf  (endoplasmic reticulum)

6423. YFL054C_ERAD2B
   YFL054C_misf → YFL054C_misf_G1  (endoplasmic reticulum)

6424. YFL054C_ER no real function3 (YFL054C_ERAD3B)
   YFL054C_misf_G1 → YFL054C_misf_G2  (endoplasmic reticulum)

6425. YFL054C_ER no real function4 (YFL054C_ERAD4B)
   YFL054C_misf_G2 → YFL054C_misf_G3  (endoplasmic reticulum)

6426. YFL054C_GPImisfoldII (YFL054C_ERAD5B)
   YFL054C_misf_G3 → YFL054C_misf_G4  (endoplasmic reticulum)

6427. YFL054C_Survaliancecplx formation of misfoled protein_Yos9p_Hrd3p_Hrd1p_Usa1p_Der1p (YFL054C_ERADL_sec_Cue1p_Ubc6p_Ubc7p_Yos9p_Hrd1p_Hrd3p_Der1p_Usa1p_complex)
   YFL054C_misf_G4 → YFL054C_misf_G5  (endoplasmic reticulum)

6428. YFL054C_cycle_accumulation
   YFL054C_misf → YFL054C_misf2  (endoplasmic reticulum)

6429. YFL054C cycle accumulation sec acc kar2p complex (YFL054C_cycle_accumulation_sec_acc_Kar2p_complex)
   160 H2O + 160 ATP + YFL054C_misf2 → 160 H+ + 160 phosphate + 160 ADP + YFL054C_misfolding_acc  (endoplasmic reticulum)

6430. YFL054C ERAD sec Dsk2p Rad23p Uba1p complex (YFL054C_ERAD7C_sec_Dsk2p_Rad23p_Uba1p_complex)
   YFL054C_misf_G6 → YFL054C_misfolding  (cytoplasm)

6431. YFL054C_degradation_misfolding_c
   YFL054C_misfolding → YFL054C_subunit  (cytoplasm)

6432. r_YFL054C_subunit_degradation
   839 H2O + 839 ATP + YFL054C_subunit → 839 H+ + 839 phosphate + 36 L-glutamate + 17 L-methionine + 48 L-alanine + 16 L-glutamine + 839 ADP + 29 L-aspartate + 64 L-glycine + 33 L-arginine + 38 L-asparagine + 65 L-serine + 4 L-cysteine + 11 L-histidine + 36 L-isoleucine + 35 L-proline + 41 L-threonine + 13 L-tryptophan + 20 L-tyrosine + 46 L-leucine + 36 L-lysine + 26 L-phenylalanine + 33 L-valine  (cytoplasm)

6433. YFL054C_COPII_TransM_ERGL1B_sec_Sec12p_Sar1p_Sec23p_Sec24p_Bet1p_Bos1p_complex Pre budding complex forming for soluble proteins (YFL054C_COPII_TransM_ERGL1B_sec_Sec12p_Sar1p_Sec23p_Sec24p_Bet1p_Bos1p_complex)
   H2O + GTP + YFL054C → H+ + phosphate + GDP + YFL054C_COP_coated  (endoplasmic reticulum)

6434. YFL054C Mature (YFL054C_Mature)
   YFL054C → YFL054C_mature  (Golgi)

6435. YFL055W ERAD misfold sec Kar2p complex (YFL055W_misfold_ERAD_sec_Kar2p_complex)
   14 H2O + 14 ATP + YFL055W → 14 H+ + 14 phosphate + 14 ADP + YFL055W_misf  (endoplasmic reticulum)

6436. YFL055W_ERAD2B
   YFL055W_misf → YFL055W_misf_G1  (endoplasmic reticulum)

6437. YFL055W_ER no real function3 (YFL055W_ERAD3B)
   YFL055W_misf_G1 → YFL055W_misf_G2  (endoplasmic reticulum)

6438. YFL055W_ER no real function4 (YFL055W_ERAD4B)
   YFL055W_misf_G2 → YFL055W_misf_G3  (endoplasmic reticulum)

6439. YFL055W_GPImisfoldII (YFL055W_ERAD5B)
   YFL055W_misf_G3 → YFL055W_misf_G4  (endoplasmic reticulum)

6440. YFL055W_Survaliancecplx formation of misfoled protein_Yos9p_Hrd3p_Hrd1p_Usa1p_Der1p (YFL055W_ERADL_sec_Cue1p_Ubc6p_Ubc7p_Yos9p_Hrd1p_Hrd3p_Der1p_Usa1p_complex)
   YFL055W_misf_G4 → YFL055W_misf_G5  (endoplasmic reticulum)

6441. YFL055W_cycle_accumulation
   YFL055W_misf → YFL055W_misf2  (endoplasmic reticulum)

6442. YFL055W cycle accumulation sec acc kar2p complex (YFL055W_cycle_accumulation_sec_acc_Kar2p_complex)
   140 H2O + 140 ATP + YFL055W_misf2 → 140 H+ + 140 phosphate + 140 ADP + YFL055W_misfolding_acc  (endoplasmic reticulum)

6443. YFL055W ERAD sec Dsk2p Rad23p Uba1p complex (YFL055W_ERAD7C_sec_Dsk2p_Rad23p_Uba1p_complex)
   YFL055W_misf_G6 → YFL055W_misfolding  (cytoplasm)

6444. YFL055W_degradation_misfolding_c
   YFL055W_misfolding → YFL055W_subunit  (cytoplasm)

6445. r_YFL055W_subunit_degradation
   725 H2O + 725 ATP + YFL055W_subunit → 725 H+ + 725 phosphate + 21 L-glutamate + 7 L-methionine + 56 L-alanine + 8 L-glutamine + 725 ADP + 20 L-aspartate + 49 L-glycine + 22 L-arginine + 22 L-asparagine + 42 L-serine + 5 L-cysteine + 9 L-histidine + 50 L-isoleucine + 24 L-proline + 25 L-threonine + 12 L-tryptophan + 27 L-tyrosine + 59 L-leucine + 19 L-lysine + 35 L-phenylalanine + 47 L-valine  (cytoplasm)

6446. YFL055W_COPII_TransM_ERGL1B_sec_Sec12p_Sar1p_Sec23p_Sec24p_Bet1p_Bos1p_complex Pre budding complex forming for soluble proteins (YFL055W_COPII_TransM_ERGL1B_sec_Sec12p_Sar1p_Sec23p_Sec24p_Bet1p_Bos1p_complex)
   H2O + GTP + YFL055W → H+ + phosphate + GDP + YFL055W_COP_coated  (endoplasmic reticulum)

6447. YFL055W Mature (YFL055W_Mature)
   YFL055W → YFL055W_mature  (Golgi)

6448. YFR019W ERAD misfold sec Kar2p complex (YFR019W_misfold_ERAD_sec_Kar2p_complex)
   57 H2O + 57 ATP + YFR019W → 57 H+ + 57 phosphate + 57 ADP + YFR019W_misf  (endoplasmic reticulum)

6449. YFR019W_ERAD2B
   YFR019W_misf → YFR019W_misf_G1  (endoplasmic reticulum)

6450. YFR019W_ER no real function3 (YFR019W_ERAD3B)
   YFR019W_misf_G1 → YFR019W_misf_G2  (endoplasmic reticulum)

6451. YFR019W_ER no real function4 (YFR019W_ERAD4B)
   YFR019W_misf_G2 → YFR019W_misf_G3  (endoplasmic reticulum)

6452. YFR019W_GPImisfoldII (YFR019W_ERAD5B)
   YFR019W_misf_G3 → YFR019W_misf_G4  (endoplasmic reticulum)

6453. YFR019W_Survaliancecplx formation of misfoled protein_Yos9p_Hrd3p_Hrd1p_Usa1p_Der1p (YFR019W_ERADL_sec_Cue1p_Ubc6p_Ubc7p_Yos9p_Hrd1p_Hrd3p_Der1p_Usa1p_complex)
   YFR019W_misf_G4 → YFR019W_misf_G5  (endoplasmic reticulum)

6454. YFR019W_cycle_accumulation
   YFR019W_misf → YFR019W_misf2  (endoplasmic reticulum)

6455. YFR019W cycle accumulation sec acc kar2p complex (YFR019W_cycle_accumulation_sec_acc_Kar2p_complex)
   570 H2O + 570 ATP + YFR019W_misf2 → 570 H+ + 570 phosphate + 570 ADP + YFR019W_misfolding_acc  (endoplasmic reticulum)

6456. YFR019W ERAD sec Dsk2p Rad23p Uba1p complex (YFR019W_ERAD7C_sec_Dsk2p_Rad23p_Uba1p_complex)
   YFR019W_misf_G6 → YFR019W_misfolding  (cytoplasm)

6457. YFR019W_degradation_misfolding_c
   YFR019W_misfolding → YFR019W_subunit  (cytoplasm)

6458. r_YFR019W_subunit_degradation
   2961 H2O + 2961 ATP + YFR019W_subunit → 2961 H+ + 2961 phosphate + 130 L-glutamate + 43 L-methionine + 93 L-alanine + 79 L-glutamine + 2961 ADP + 133 L-aspartate + 88 L-glycine + 106 L-arginine + 184 L-asparagine + 279 L-serine + 26 L-cysteine + 60 L-histidine + 140 L-isoleucine + 106 L-proline + 165 L-threonine + 18 L-tryptophan + 79 L-tyrosine + 190 L-leucine + 174 L-lysine + 83 L-phenylalanine + 103 L-valine  (cytoplasm)

6459. YFR019W_s_COPII_normal_ERGL1A_sec_Sec12p_Sar1p_Sec23p_Sec24p_Erv29p_Bet1p_Bos1p_complex Pre budding complex forming for soluble proteins (YFR019W_COPII_normal_ERGL1A_sec_Sec12p_Sar1p_Sec23p_Sec24p_Erv29p_Bet1p_Bos1p_complex)
   H2O + GTP + YFR019W → H+ + phosphate + GDP + YFR019W_COP_coated  (endoplasmic reticulum)

6460. YFR019W Mature (YFR019W_Mature)
   YFR019W → YFR019W_mature  (Golgi)

6461. YFR033C folding into m (YFR033C_folding_m)
   YFR033C_peptide → YFR033C_folding  (mitochondrion)

6462. YFR033C Misfolding (YFR033C_misfold_m)
   YFR033C_folding → YFR033C_misfolding  (mitochondrion)

6463. YFR033C Misfolding (YFR033C_degradation_misfolding_m)
   YFR033C_misfolding → YFR033C_subunit  (mitochondrion)

6464. YGL001C ERAD misfold sec Kar2p complex (YGL001C_misfold_ERAD_sec_Kar2p_complex)
   9 H2O + 9 ATP + YGL001C → 9 H+ + 9 phosphate + 9 ADP + YGL001C_misf  (endoplasmic reticulum)

6465. YGL001C_ERAD2B
   YGL001C_misf → YGL001C_misf_G1  (endoplasmic reticulum)

6466. YGL001C_ER no real function3 (YGL001C_ERAD3B)
   YGL001C_misf_G1 → YGL001C_misf_G2  (endoplasmic reticulum)

6467. YGL001C_ER no real function4 (YGL001C_ERAD4B)
   YGL001C_misf_G2 → YGL001C_misf_G3  (endoplasmic reticulum)

6468. YGL001C_GPImisfoldII (YGL001C_ERAD5B)
   YGL001C_misf_G3 → YGL001C_misf_G4  (endoplasmic reticulum)

6469. YGL001C_Survaliancecplx formation of misfoled protein_Yos9p_Hrd3p_Hrd1p_Usa1p_Der1p (YGL001C_ERADL_sec_Cue1p_Ubc6p_Ubc7p_Yos9p_Hrd1p_Hrd3p_Der1p_Usa1p_complex)
   YGL001C_misf_G4 → YGL001C_misf_G5  (endoplasmic reticulum)

6470. YGL001C_cycle_accumulation
   YGL001C_misf → YGL001C_misf2  (endoplasmic reticulum)

6471. YGL001C cycle accumulation sec acc kar2p complex (YGL001C_cycle_accumulation_sec_acc_Kar2p_complex)
   90 H2O + 90 ATP + YGL001C_misf2 → 90 H+ + 90 phosphate + 90 ADP + YGL001C_misfolding_acc  (endoplasmic reticulum)

6472. YGL001C ERAD sec Dsk2p Rad23p Uba1p complex (YGL001C_ERAD7C_sec_Dsk2p_Rad23p_Uba1p_complex)
   YGL001C_misf_G6 → YGL001C_misfolding  (cytoplasm)

6473. YGL001C_degradation_misfolding_c
   YGL001C_misfolding → YGL001C_subunit  (cytoplasm)

6474. r_YGL001C_subunit_degradation
   453 H2O + 453 ATP + YGL001C_subunit → 453 H+ + 453 phosphate + 13 L-glutamate + 9 L-methionine + 27 L-alanine + 10 L-glutamine + 453 ADP + 28 L-aspartate + 26 L-glycine + 11 L-arginine + 20 L-asparagine + 15 L-serine + 5 L-cysteine + 10 L-histidine + 26 L-isoleucine + 19 L-proline + 18 L-threonine + 6 L-tryptophan + 10 L-tyrosine + 26 L-leucine + 26 L-lysine + 16 L-phenylalanine + 29 L-valine  (cytoplasm)

6475. YGL001C_s_COPII_normal_ERGL1A_sec_Sec12p_Sar1p_Sec23p_Sec24p_Erv29p_Bet1p_Bos1p_complex Pre budding complex forming for soluble proteins (YGL001C_COPII_normal_ERGL1A_sec_Sec12p_Sar1p_Sec23p_Sec24p_Erv29p_Bet1p_Bos1p_complex)
   H2O + GTP + YGL001C → H+ + phosphate + GDP + YGL001C_COP_coated  (endoplasmic reticulum)

6476. YGL001C Mature (YGL001C_Mature)
   YGL001C → YGL001C_mature  (Golgi)

6477. YGL006W ERAD misfold sec Kar2p complex (YGL006W_misfold_ERAD_sec_Kar2p_complex)
   29 H2O + 29 ATP + YGL006W → 29 H+ + 29 phosphate + 29 ADP + YGL006W_misf  (endoplasmic reticulum)

6478. YGL006W_ERAD2B
   YGL006W_misf → YGL006W_misf_G1  (endoplasmic reticulum)

6479. YGL006W_ER no real function3 (YGL006W_ERAD3B)
   YGL006W_misf_G1 → YGL006W_misf_G2  (endoplasmic reticulum)

6480. YGL006W_ER no real function4 (YGL006W_ERAD4B)
   YGL006W_misf_G2 → YGL006W_misf_G3  (endoplasmic reticulum)

6481. YGL006W_GPImisfoldII (YGL006W_ERAD5B)
   YGL006W_misf_G3 → YGL006W_misf_G4  (endoplasmic reticulum)

6482. YGL006W_Survaliancecplx formation of misfoled protein_Yos9p_Hrd3p_Hrd1p_Usa1p_Der1p (YGL006W_ERADL_sec_Cue1p_Ubc6p_Ubc7p_Yos9p_Hrd1p_Hrd3p_Der1p_Usa1p_complex)
   YGL006W_misf_G4 → YGL006W_misf_G5  (endoplasmic reticulum)

6483. YGL006W_cycle_accumulation
   YGL006W_misf → YGL006W_misf2  (endoplasmic reticulum)

6484. YGL006W cycle accumulation sec acc kar2p complex (YGL006W_cycle_accumulation_sec_acc_Kar2p_complex)
   290 H2O + 290 ATP + YGL006W_misf2 → 290 H+ + 290 phosphate + 290 ADP + YGL006W_misfolding_acc  (endoplasmic reticulum)

6485. YGL006W ERAD sec Dsk2p Rad23p Uba1p complex (YGL006W_ERAD7C_sec_Dsk2p_Rad23p_Uba1p_complex)
   YGL006W_misf_G6 → YGL006W_misfolding  (cytoplasm)

6486. YGL006W_degradation_misfolding_c
   YGL006W_misfolding → YGL006W_subunit  (cytoplasm)

6487. r_YGL006W_subunit_degradation
   1524 H2O + 1524 ATP + YGL006W_subunit → 1524 H+ + 1524 phosphate + 64 L-glutamate + 29 L-methionine + 76 L-alanine + 43 L-glutamine + 1524 ADP + 73 L-aspartate + 66 L-glycine + 54 L-arginine + 73 L-asparagine + 102 L-serine + 17 L-cysteine + 13 L-histidine + 80 L-isoleucine + 39 L-proline + 62 L-threonine + 11 L-tryptophan + 25 L-tyrosine + 119 L-leucine + 83 L-lysine + 61 L-phenylalanine + 84 L-valine  (cytoplasm)

6488. YGL006W_COPII_TransM_ERGL1B_sec_Sec12p_Sar1p_Sec23p_Sec24p_Bet1p_Bos1p_complex Pre budding complex forming for soluble proteins (YGL006W_COPII_TransM_ERGL1B_sec_Sec12p_Sar1p_Sec23p_Sec24p_Bet1p_Bos1p_complex)
   H2O + GTP + YGL006W → H+ + phosphate + GDP + YGL006W_COP_coated  (endoplasmic reticulum)

6489. YGL006W Mature (YGL006W_Mature)
   YGL006W → YGL006W_mature  (Golgi)

6490. YGL008C ERAD misfold sec Kar2p complex (YGL008C_misfold_ERAD_sec_Kar2p_complex)
   23 H2O + 23 ATP + YGL008C → 23 H+ + 23 phosphate + 23 ADP + YGL008C_misf  (endoplasmic reticulum)

6491. YGL008C_ERAD2B
   YGL008C_misf → YGL008C_misf_G1  (endoplasmic reticulum)

6492. YGL008C_ER no real function3 (YGL008C_ERAD3B)
   YGL008C_misf_G1 → YGL008C_misf_G2  (endoplasmic reticulum)

6493. YGL008C_ER no real function4 (YGL008C_ERAD4B)
   YGL008C_misf_G2 → YGL008C_misf_G3  (endoplasmic reticulum)

6494. YGL008C_GPImisfoldII (YGL008C_ERAD5B)
   YGL008C_misf_G3 → YGL008C_misf_G4  (endoplasmic reticulum)

6495. YGL008C_Survaliancecplx formation of misfoled protein_Yos9p_Hrd3p_Hrd1p_Usa1p_Der1p (YGL008C_ERADL_sec_Cue1p_Ubc6p_Ubc7p_Yos9p_Hrd1p_Hrd3p_Der1p_Usa1p_complex)
   YGL008C_misf_G4 → YGL008C_misf_G5  (endoplasmic reticulum)

6496. YGL008C_cycle_accumulation
   YGL008C_misf → YGL008C_misf2  (endoplasmic reticulum)

6497. YGL008C cycle accumulation sec acc kar2p complex (YGL008C_cycle_accumulation_sec_acc_Kar2p_complex)
   230 H2O + 230 ATP + YGL008C_misf2 → 230 H+ + 230 phosphate + 230 ADP + YGL008C_misfolding_acc  (endoplasmic reticulum)

6498. YGL008C ERAD sec Dsk2p Rad23p Uba1p complex (YGL008C_ERAD7C_sec_Dsk2p_Rad23p_Uba1p_complex)
   YGL008C_misf_G6 → YGL008C_misfolding  (cytoplasm)

6499. YGL008C_degradation_misfolding_c
   YGL008C_misfolding → YGL008C_subunit  (cytoplasm)

6500. r_YGL008C_subunit_degradation
   1193 H2O + 1193 ATP + YGL008C_subunit → 1193 H+ + 1193 phosphate + 54 L-glutamate + 25 L-methionine + 90 L-alanine + 27 L-glutamine + 1193 ADP + 59 L-aspartate + 76 L-glycine + 33 L-arginine + 26 L-asparagine + 59 L-serine + 9 L-cysteine + 14 L-histidine + 64 L-isoleucine + 36 L-proline + 57 L-threonine + 15 L-tryptophan + 22 L-tyrosine + 86 L-leucine + 48 L-lysine + 38 L-phenylalanine + 81 L-valine  (cytoplasm)

6501. YGL008C_COPII_TransM_ERGL1B_sec_Sec12p_Sar1p_Sec23p_Sec24p_Bet1p_Bos1p_complex Pre budding complex forming for soluble proteins (YGL008C_COPII_TransM_ERGL1B_sec_Sec12p_Sar1p_Sec23p_Sec24p_Bet1p_Bos1p_complex)
   H2O + GTP + YGL008C → H+ + phosphate + GDP + YGL008C_COP_coated  (endoplasmic reticulum)

6502. YGL008C Mature (YGL008C_Mature)
   YGL008C → YGL008C_mature  (Golgi)

6503. YGL012W ERAD misfold sec Kar2p complex (YGL012W_misfold_ERAD_sec_Kar2p_complex)
   12 H2O + 12 ATP + YGL012W → 12 H+ + 12 phosphate + 12 ADP + YGL012W_misf  (endoplasmic reticulum)

6504. YGL012W_ERAD2B
   YGL012W_misf → YGL012W_misf_G1  (endoplasmic reticulum)

6505. YGL012W_ER no real function3 (YGL012W_ERAD3B)
   YGL012W_misf_G1 → YGL012W_misf_G2  (endoplasmic reticulum)

6506. YGL012W_ER no real function4 (YGL012W_ERAD4B)
   YGL012W_misf_G2 → YGL012W_misf_G3  (endoplasmic reticulum)

6507. YGL012W_GPImisfoldII (YGL012W_ERAD5B)
   YGL012W_misf_G3 → YGL012W_misf_G4  (endoplasmic reticulum)

6508. YGL012W sec Cue1p Ubc6p Ubc7p Hrd1p Hrd3p Der1p complex (YGL012W_ERADM_sec_Cue1p_Ubc6p_Ubc7p_Hrd1p_Hrd3p_Der1p_complex)
   YGL012W_misf_G4 → YGL012W_misf_G5  (endoplasmic reticulum)

6509. YGL012W_ERADM2_sec_Cue1p_Ubc6p_Ubc7p_Doa10p_complex
   YGL012W_misf_G4 → YGL012W_misf_G5  (endoplasmic reticulum)

6510. YGL012W_cycle_accumulation
   YGL012W_misf → YGL012W_misf2  (endoplasmic reticulum)

6511. YGL012W cycle accumulation sec acc kar2p complex (YGL012W_cycle_accumulation_sec_acc_Kar2p_complex)
   120 H2O + 120 ATP + YGL012W_misf2 → 120 H+ + 120 phosphate + 120 ADP + YGL012W_misfolding_acc  (endoplasmic reticulum)

6512. YGL012W ERAD sec Dsk2p Rad23p Uba1p complex (YGL012W_ERAD7C_sec_Dsk2p_Rad23p_Uba1p_complex)
   YGL012W_misf_G6 → YGL012W_misfolding  (cytoplasm)

6513. YGL012W_degradation_misfolding_c
   YGL012W_misfolding → YGL012W_subunit  (cytoplasm)

6514. r_YGL012W_subunit_degradation
   614 H2O + 614 ATP + YGL012W_subunit → 614 H+ + 614 phosphate + 17 L-glutamate + 16 L-methionine + 24 L-alanine + 15 L-glutamine + 614 ADP + 15 L-aspartate + 30 L-glycine + 12 L-arginine + 16 L-asparagine + 16 L-serine + 12 L-cysteine + 15 L-histidine + 28 L-isoleucine + 23 L-proline + 29 L-threonine + 20 L-tryptophan + 38 L-tyrosine + 52 L-leucine + 30 L-lysine + 39 L-phenylalanine + 27 L-valine  (cytoplasm)

6515. YGL012W_COPII_TransM_ERGL1B_sec_Sec12p_Sar1p_Sec23p_Sec24p_Bet1p_Bos1p_complex Pre budding complex forming for soluble proteins (YGL012W_COPII_TransM_ERGL1B_sec_Sec12p_Sar1p_Sec23p_Sec24p_Bet1p_Bos1p_complex)
   H2O + GTP + YGL012W → H+ + phosphate + GDP + YGL012W_COP_coated  (endoplasmic reticulum)

6516. YGL012W Mature (YGL012W_Mature)
   YGL012W → YGL012W_mature  (Golgi)

6517. YGL012W_mature_GLER3_final demand (YGL012W_GLER3_Final_demand)
   YGL012W_mature → YGL012W_folding  (endoplasmic reticulum)

6518. YGL022W_degradation_misfolding_c
   YGL022W_misfolding → YGL022W_subunit  (cytoplasm)

6519. r_YGL022W_subunit_degradation
   906 H2O + 906 ATP + YGL022W_subunit → 906 H+ + 906 phosphate + 24 L-glutamate + 22 L-methionine + 59 L-alanine + 13 L-glutamine + 906 ADP + 37 L-aspartate + 45 L-glycine + 31 L-arginine + 19 L-asparagine + 48 L-serine + 4 L-cysteine + 12 L-histidine + 55 L-isoleucine + 26 L-proline + 42 L-threonine + 21 L-tryptophan + 37 L-tyrosine + 69 L-leucine + 31 L-lysine + 51 L-phenylalanine + 52 L-valine  (cytoplasm)

6520. YGL022W M8 GLNG Golgi N linked glycosylation I sec Och1p complex (YGL022W_GLNG_Golgi_N_linked_glycosylation_I_sec_Och1p_complex)
   3 GDP-alpha-D-mannose + YGL022W_M8 → 3 GDP + YGL022W_M8_GNG_G1  (Golgi)

6521. YGL022W M8 GLNG Golgi N linked glycosylation II sec MPOLI complex (YGL022W_GLNG_Golgi_N_linked_glycosylation_II_sec_MPOLI_complex)
   27 GDP-alpha-D-mannose + YGL022W_M8_GNG_G1 → 27 GDP + YGL022W_M8_GNG_G2  (Golgi)

6522. YGL022W M8 GLNG Golgi N linked glycosylation III sec MPoLII complex (YGL022W_GLNG_Golgi_N_linked_glycosylation_III_sec_MPoLII_complex)
   90 GDP-alpha-D-mannose + YGL022W_M8_GNG_G2 → 90 GDP + YGL022W_M8_GNG_G3  (Golgi)

6523. YGL022W M8 GLNG Golgi N linked glycosylation II sec Mnn1p Mnn2p Mnn5p complex (YGL022W_GLNG_Golgi_N_linked_glycosylation_II_sec_Mnn1p_Mnn2p_Mnn5p_complex)
   3 GDP-alpha-D-mannose + YGL022W_M8_GNG_G3 → 3 GDP + YGL022W_M8_GNG_G4  (Golgi)

6524. YGL022W_M8_GNG_G4 Mature (YGL022W_Mature)
   YGL022W_M8_GNG_G4 → YGL022W_M8_GNG_G4_mature  (Golgi)

6525. YGL022W_M8_GNG_G4_mature_GLER3_final demand (YGL022W_GLER3_Final_demand)
   YGL022W_mature → YGL022W_folding  (endoplasmic reticulum)

6526. sec_OSTC_complex_formation
   YGL022W_folding [endoplasmic reticulum] + YJL002C_folding [endoplasmic reticulum membrane] + YEL002C_folding [endoplasmic reticulum membrane] + YOR085W_folding [endoplasmic reticulum membrane] + YML019W_folding [endoplasmic reticulum membrane] + YMR149W_folding [endoplasmic reticulum membrane] + YOR103C_folding [endoplasmic reticulum] + YGL226C_A_folding [endoplasmic reticulum] + YDL232W_folding [endoplasmic reticulum membrane] → sec_OSTC_complex [endoplasmic reticulum membrane]

6527. YGL026C folding into n (YGL026C_folding_n)
   YGL026C_peptide → YGL026C_folding  (nucleus)

6528. YGL026C Misfolding (YGL026C_misfold_n)
   YGL026C_folding → YGL026C_misfolding  (nucleus)

6529. YGL026C Misfolding (YGL026C_degradation_misfolding_n)
   YGL026C_misfolding → YGL026C_subunit  (nucleus)

6530. YGL027C_degradation_misfolding_c
   YGL027C_misfolding → YGL027C_subunit  (cytoplasm)

6531. r_YGL027C_subunit_degradation
   1055 H2O + 1055 ATP + YGL027C_subunit → 1055 H+ + 1055 phosphate + 71 L-glutamate + 18 L-methionine + 36 L-alanine + 32 L-glutamine + 1055 ADP + 52 L-aspartate + 50 L-glycine + 33 L-arginine + 48 L-asparagine + 57 L-serine + 8 L-cysteine + 18 L-histidine + 49 L-isoleucine + 37 L-proline + 34 L-threonine + 18 L-tryptophan + 41 L-tyrosine + 74 L-leucine + 48 L-lysine + 47 L-phenylalanine + 42 L-valine  (cytoplasm)

6532. YGL027C M8 GLNG Golgi N linked glycosylation I sec Och1p complex (YGL027C_GLNG_Golgi_N_linked_glycosylation_I_sec_Och1p_complex)
   4 GDP-alpha-D-mannose + YGL027C_M8 → 4 GDP + YGL027C_M8_GNG_G1  (Golgi)

6533. YGL027C M8 GLNG Golgi N linked glycosylation II sec MPOLI complex (YGL027C_GLNG_Golgi_N_linked_glycosylation_II_sec_MPOLI_complex)
   36 GDP-alpha-D-mannose + YGL027C_M8_GNG_G1 → 36 GDP + YGL027C_M8_GNG_G2  (Golgi)

6534. YGL027C M8 GLNG Golgi N linked glycosylation III sec MPoLII complex (YGL027C_GLNG_Golgi_N_linked_glycosylation_III_sec_MPoLII_complex)
   120 GDP-alpha-D-mannose + YGL027C_M8_GNG_G2 → 120 GDP + YGL027C_M8_GNG_G3  (Golgi)

6535. YGL027C M8 GLNG Golgi N linked glycosylation II sec Mnn1p Mnn2p Mnn5p complex (YGL027C_GLNG_Golgi_N_linked_glycosylation_II_sec_Mnn1p_Mnn2p_Mnn5p_complex)
   4 GDP-alpha-D-mannose + YGL027C_M8_GNG_G3 → 4 GDP + YGL027C_M8_GNG_G4  (Golgi)

6536. YGL027C_M8_GNG_G4 Mature (YGL027C_Mature)
   YGL027C_M8_GNG_G4 → YGL027C_M8_GNG_G4_mature  (Golgi)

6537. YGL038C_degradation_misfolding_c
   YGL038C_misfolding → YGL038C_subunit  (cytoplasm)

6538. r_YGL038C_subunit_degradation
   596 H2O + 596 ATP + YGL038C_subunit → 596 H+ + 596 phosphate + 18 L-glutamate + 12 L-methionine + 18 L-alanine + 21 L-glutamine + 596 ADP + 38 L-aspartate + 17 L-glycine + 16 L-arginine + 31 L-asparagine + 48 L-serine + L-cysteine + 10 L-histidine + 33 L-isoleucine + 30 L-proline + 20 L-threonine + 11 L-tryptophan + 18 L-tyrosine + 42 L-leucine + 35 L-lysine + 22 L-phenylalanine + 19 L-valine  (cytoplasm)

6539. YGL038C M8 GLNG Golgi N linked glycosylation I sec Och1p complex (YGL038C_GLNG_Golgi_N_linked_glycosylation_I_sec_Och1p_complex)
   4 GDP-alpha-D-mannose + YGL038C_M8 → 4 GDP + YGL038C_M8_GNG_G1  (Golgi)

6540. YGL038C M8 GLNG Golgi N linked glycosylation II sec MPOLI complex (YGL038C_GLNG_Golgi_N_linked_glycosylation_II_sec_MPOLI_complex)
   36 GDP-alpha-D-mannose + YGL038C_M8_GNG_G1 → 36 GDP + YGL038C_M8_GNG_G2  (Golgi)

6541. YGL038C M8 GLNG Golgi N linked glycosylation III sec MPoLII complex (YGL038C_GLNG_Golgi_N_linked_glycosylation_III_sec_MPoLII_complex)
   120 GDP-alpha-D-mannose + YGL038C_M8_GNG_G2 → 120 GDP + YGL038C_M8_GNG_G3  (Golgi)

6542. YGL038C M8 GLNG Golgi N linked glycosylation II sec Mnn1p Mnn2p Mnn5p complex (YGL038C_GLNG_Golgi_N_linked_glycosylation_II_sec_Mnn1p_Mnn2p_Mnn5p_complex)
   4 GDP-alpha-D-mannose + YGL038C_M8_GNG_G3 → 4 GDP + YGL038C_M8_GNG_G4  (Golgi)

6543. YGL038C_M8_GNG_G4 Mature (YGL038C_Mature)
   YGL038C_M8_GNG_G4 → YGL038C_M8_GNG_G4_mature  (Golgi)

6544. YGL040C folding into n (YGL040C_folding_n)
   YGL040C_peptide → YGL040C_folding  (nucleus)

6545. YGL040C Misfolding (YGL040C_misfold_n)
   YGL040C_folding → YGL040C_misfolding  (nucleus)

6546. YGL040C Misfolding (YGL040C_degradation_misfolding_n)
   YGL040C_misfolding → YGL040C_subunit  (nucleus)

6547. YGL047W ERAD misfold sec Kar2p complex (YGL047W_misfold_ERAD_sec_Kar2p_complex)
   5 H2O + 5 ATP + YGL047W → 5 H+ + 5 phosphate + 5 ADP + YGL047W_misf  (endoplasmic reticulum)

6548. YGL047W_ERAD2B
   YGL047W_misf → YGL047W_misf_G1  (endoplasmic reticulum)

6549. YGL047W_ER no real function3 (YGL047W_ERAD3B)
   YGL047W_misf_G1 → YGL047W_misf_G2  (endoplasmic reticulum)

6550. YGL047W_ER no real function4 (YGL047W_ERAD4B)
   YGL047W_misf_G2 → YGL047W_misf_G3  (endoplasmic reticulum)

6551. YGL047W_GPImisfoldII (YGL047W_ERAD5B)
   YGL047W_misf_G3 → YGL047W_misf_G4  (endoplasmic reticulum)

6552. YGL047W_Survaliancecplx formation of misfoled protein_Yos9p_Hrd3p_Hrd1p_Usa1p_Der1p (YGL047W_ERADL_sec_Cue1p_Ubc6p_Ubc7p_Yos9p_Hrd1p_Hrd3p_Der1p_Usa1p_complex)
   YGL047W_misf_G4 → YGL047W_misf_G5  (endoplasmic reticulum)

6553. YGL047W_cycle_accumulation
   YGL047W_misf → YGL047W_misf2  (endoplasmic reticulum)

6554. YGL047W cycle accumulation sec acc kar2p complex (YGL047W_cycle_accumulation_sec_acc_Kar2p_complex)
   50 H2O + 50 ATP + YGL047W_misf2 → 50 H+ + 50 phosphate + 50 ADP + YGL047W_misfolding_acc  (endoplasmic reticulum)

6555. YGL047W ERAD sec Dsk2p Rad23p Uba1p complex (YGL047W_ERAD7C_sec_Dsk2p_Rad23p_Uba1p_complex)
   YGL047W_misf_G6 → YGL047W_misfolding  (cytoplasm)

6556. YGL047W_degradation_misfolding_c
   YGL047W_misfolding → YGL047W_subunit  (cytoplasm)

6557. r_YGL047W_subunit_degradation
   262 H2O + 262 ATP + YGL047W_subunit → 262 H+ + 262 phosphate + 13 L-glutamate + 5 L-methionine + 8 L-alanine + 13 L-glutamine + 262 ADP + 10 L-aspartate + 15 L-glycine + 9 L-arginine + 6 L-asparagine + 17 L-serine + 6 L-cysteine + 4 L-histidine + 16 L-isoleucine + 8 L-proline + 9 L-threonine + L-tryptophan + 6 L-tyrosine + 20 L-leucine + 10 L-lysine + 12 L-phenylalanine + 15 L-valine  (cytoplasm)

6558. YGL047W_s_COPII_normal_ERGL1A_sec_Sec12p_Sar1p_Sec23p_Sec24p_Erv29p_Bet1p_Bos1p_complex Pre budding complex forming for soluble proteins (YGL047W_COPII_normal_ERGL1A_sec_Sec12p_Sar1p_Sec23p_Sec24p_Erv29p_Bet1p_Bos1p_complex)
   H2O + GTP + YGL047W → H+ + phosphate + GDP + YGL047W_COP_coated  (endoplasmic reticulum)

6559. YGL047W Mature (YGL047W_Mature)
   YGL047W → YGL047W_mature  (Golgi)

6560. YGL047W_mature_GLER3_final demand (YGL047W_GLER3_Final_demand)
   YGL047W_mature → YGL047W_folding  (endoplasmic reticulum)

6561. YGL055W ERAD misfold sec Kar2p complex (YGL055W_misfold_ERAD_sec_Kar2p_complex)
   13 H2O + 13 ATP + YGL055W → 13 H+ + 13 phosphate + 13 ADP + YGL055W_misf  (endoplasmic reticulum)

6562. YGL055W_ERAD2B
   YGL055W_misf → YGL055W_misf_G1  (endoplasmic reticulum)

6563. YGL055W_ER no real function3 (YGL055W_ERAD3B)
   YGL055W_misf_G1 → YGL055W_misf_G2  (endoplasmic reticulum)

6564. YGL055W_ER no real function4 (YGL055W_ERAD4B)
   YGL055W_misf_G2 → YGL055W_misf_G3  (endoplasmic reticulum)

6565. YGL055W_GPImisfoldII (YGL055W_ERAD5B)
   YGL055W_misf_G3 → YGL055W_misf_G4  (endoplasmic reticulum)

6566. YGL055W sec Cue1p Ubc6p Ubc7p Hrd1p Hrd3p Der1p complex (YGL055W_ERADM_sec_Cue1p_Ubc6p_Ubc7p_Hrd1p_Hrd3p_Der1p_complex)
   YGL055W_misf_G4 → YGL055W_misf_G5  (endoplasmic reticulum)

6567. YGL055W_ERADM2_sec_Cue1p_Ubc6p_Ubc7p_Doa10p_complex
   YGL055W_misf_G4 → YGL055W_misf_G5  (endoplasmic reticulum)

6568. YGL055W_cycle_accumulation
   YGL055W_misf → YGL055W_misf2  (endoplasmic reticulum)

6569. YGL055W cycle accumulation sec acc kar2p complex (YGL055W_cycle_accumulation_sec_acc_Kar2p_complex)
   130 H2O + 130 ATP + YGL055W_misf2 → 130 H+ + 130 phosphate + 130 ADP + YGL055W_misfolding_acc  (endoplasmic reticulum)

6570. YGL055W ERAD sec Dsk2p Rad23p Uba1p complex (YGL055W_ERAD7C_sec_Dsk2p_Rad23p_Uba1p_complex)
   YGL055W_misf_G6 → YGL055W_misfolding  (cytoplasm)

6571. YGL055W_degradation_misfolding_c
   YGL055W_misfolding → YGL055W_subunit  (cytoplasm)